Nicotinate and nicotinamide metabolism in Alloalcanivorax dieselolei B5
Subsystem of KBase model GCF_000300005.1, a genome-scale metabolic model of Alloalcanivorax dieselolei B5. It holds 11 reactions and 13 genes.
The model file names no subsystems; reactions are grouped by the subsystem or pathway that their identifiers have in BiGG, VMH, KEGG or MetaCyc, so a group may be only a fragment of its pathway.

1. Nicotinamide ribonucleotide phosphohydrolase (rxn01670_c0), EC 3.1.3.5
   H2O + Nicotinamide ribonucleotide -> Phosphate + N-Ribosylnicotinamide  (cytosol)
   Genes: B5T_RS11720 and B5T_RS11015 and B5T_RS04080
   KEGG R02323

2. NADPH:NAD+ oxidoreductase (B-specific) (rxn00083_c0), EC 1.6.1.1, 1.6.1.2, 1.6.1.3
   NAD + NADPH <-> NADH + NADP  (cytosol)
   Genes: B5T_RS14375 or (B5T_RS11160 and B5T_RS11165) or B5T_RS11155
   KEGG R00112

3. ATP:NAD+ 2'-phosphotransferase (rxn00077_c0), EC 2.7.1.23
   ATP + NAD <-> NADP + ADP + H+  (cytosol)
   Genes: B5T_RS08865
   KEGG R00104

4. L-aspartate:oxygen oxidoreductase (rxn00338_c0), EC 1.4.3.16
   O2 + L-Aspartate -> H2O2 + H+ + Iminoaspartate  (cytosol)
   Genes: B5T_RS07490
   KEGG R00481

5. glycerone phosphate:iminosuccinate alkyltransferase (cyclizing) (rxn02988_c0), EC 2.5.1.72
   Glycerone-phosphate + Iminoaspartate -> 2 H2O + Phosphate + Quinolinate  (cytosol)
   Genes: B5T_RS15920
   KEGG R04292

6. Nicotinate-nucleotide:pyrophosphate phosphoribosyltransferase (carboxylating) (rxn02402_c0), EC 2.4.2.19
   H+ + PRPP + Quinolinate -> CO2 + PPi + Nicotinate ribonucleotide  (cytosol)
   Genes: B5T_RS17130
   KEGG R03348

7. Nicotinate D-ribonucleotide phosphohydrolase (rxn02400_c0), EC 3.1.3.5
   H2O + Nicotinate ribonucleotide -> Phosphate + Nicotinate D-ribonucleoside  (cytosol)
   Genes: B5T_RS11720 and B5T_RS11015 and B5T_RS04080
   KEGG R03346

8. Nicotinate D-ribonucleotide:diphosphate phosphoribosyltransferase (rxn01265_c0), EC 2.4.2.11
   PPi + Nicotinate ribonucleotide <-> PRPP + Niacin  (cytosol)
   Genes: B5T_RS04525
   KEGG R01724

9. ATP:nicotinamide-nucleotide adenylyltransferase (rxn02155_c0), EC 2.7.7.1, 2.7.7.18
   ATP + Nicotinate ribonucleotide -> PPi + Deamido-NAD  (cytosol)
   KEGG R03005

10. Deamido-NAD+:L-glutamine amido-ligase (AMP-forming) (rxn00190_c0), EC 6.3.5.1
   H2O + ATP + L-Glutamine + Deamido-NAD -> NAD + PPi + AMP + L-Glutamate + 2 H+  (cytosol)
   Genes: B5T_RS18335
   KEGG R00257

11. deamido-NAD+:ammonia ligase (AMP-forming) (rxn00138_c0), EC 6.3.1.5, 6.3.5.1
   ATP + NH3 + Deamido-NAD -> NAD + PPi + AMP + 2 H+  (cytosol)
   Genes: B5T_RS18335
   KEGG R00189